Butanoate metabolism in an organism or community that the file does not name
Subsystem of CS_bin_19_pep (JianfengLiu1/Biohydrogen_GEMs_iMeta), a genome-scale metabolic model of an organism or community that the file does not name. It holds 7 reactions and 3 genes.
The model file names no subsystems; reactions are grouped by the subsystem or pathway that their identifiers have in BiGG, VMH, KEGG or MetaCyc, so a group may be only a fragment of its pathway.

1. Butyrate kinase, EC 2.7.2.7
   ATP + Butyrate (n-C4:0) <=> ADP + Butanoyl phosphate  (cytosol)
   Genes: CS_bin_19_GM000397

2. Phosphate butyryltransferase, EC 2.3.1.19
   Butanoyl-CoA + Phosphate <=> Butanoyl phosphate + CoA  (cytosol)
   Genes: CS_bin_19_GM000396

3. HCO3 equilibration reaction, EC 4.2.1.1
   CO2 + H2O <=> H+ + Bicarbonate  (cytosol)
   Genes: none (spontaneous)

4. Acetoin dehydrogenase, EC 1.1.1.303
   R Acetoin + NAD+ => Diacetyl + H+ + NADH  (cytosol)

5. ACTD_1
   Diacetyl + NADH + H+ => R Acetoin + NAD+  (cytosol)
   Genes: CS_bin_19_GM000807

6. ARSR
   R Acetoin <=> S-acetoin  (cytosol)

7. SAOR
   Diacetyl + NADH + H+ => S-acetoin + NAD+  (cytosol)
   Genes: CS_bin_19_GM000807